One subsystem of bsubtilis (hollowjellyfish0405/GEM-Analysis-gapseq-AlphaGEM-Zebrafish), a genome-scale metabolic model of an organism or community that the file does not name: 7 reactions and 5 genes.

reaction | equation | compartment | EC | gene rule | PMID
L-Aspartate:2-oxoglutarate aminotransferase | 2-Oxoglutarate + L-Aspartate <-> L-Glutamate + Oxaloacetate | cytosol | 2.6.1.1 | sp_P16524_P16524 or sp_P53001_P53001 or sp_Q795M6_Q795M6 | -
L-Phenylalanine:2-oxoglutarate aminotransferase | 2-Oxoglutarate + L-Phenylalanine <-> L-Glutamate + Phenylpyruvate | cytosol | 2.6.1.57 | sp_O31665_O31665 or sp_P16524_P16524 or sp_P39643_P39643 or sp_P53001_P53001 or sp_Q795M6_Q795M6 | -
L-Tyrosine:2-oxoglutarate aminotransferase | 2-Oxoglutarate + L-Tyrosine <-> L-Glutamate + p-hydroxyphenylpyruvate | cytosol | 2.6.1.57 | sp_O31665_O31665 or sp_P16524_P16524 or sp_P39643_P39643 or sp_P53001_P53001 or sp_Q795M6_Q795M6 | -
L-Cysteine:2-oxoglutarate aminotransferase | 2-Oxoglutarate + L-Cysteine <-> L-Glutamate + Mercaptopyruvate | cytosol | 2.6.1.1 | sp_P16524_P16524 or sp_P53001_P53001 or sp_Q795M6_Q795M6 | -
L-Cysteate:2-oxoglutarate aminotransferase | 2-Oxoglutarate + L-Cysteate <-> L-Glutamate + 3-Sulfopyruvate | cytosol | 2.6.1.1 | sp_P16524_P16524 or sp_P53001_P53001 or sp_Q795M6_Q795M6 | -
3-Sulfino-L-alanine:2-oxoglutarate aminotransferase | 2-Oxoglutarate + 3-Sulfinoalanine <-> L-Glutamate + 3-Sulfinopyruvate | cytosol | 2.6.1.1 | sp_P16524_P16524 or sp_P53001_P53001 or sp_Q795M6_Q795M6 | -
L-erythro-4-Hydroxyglutamate:2-oxoglutarate aminotransferase | 2-Oxoglutarate + (2S,4R)-2-amino-4-hydroxypentanedioate <-> L-Glutamate + (2R)-2-hydroxy-4-oxopentanedioate | cytosol | 2.6.1.1 | sp_P16524_P16524 or sp_P53001_P53001 or sp_Q795M6_Q795M6 | -

Genes: sp_P16524_P16524, sp_P53001_P53001, sp_Q795M6_Q795M6, sp_O31665_O31665, sp_P39643_P39643

Subsystem: L-aspartate biosynthesis